One subsystem of 28052.0 (lanl/friendlyNets), a genome-scale metabolic model of Lachnospira pectinoschiza: 5 reactions and 3 genes.
The model file names no subsystems; reactions are grouped by the subsystem or pathway that their identifiers have in BiGG, VMH, KEGG or MetaCyc, so a group may be only a fragment of its pathway.

1. sn-Glycero-3-phosphocholine glycerophosphohydrolase, EC 3.1.4.2, 3.1.4.46
   Glycerophosphocholine + H2O → Choline + H+ + Glycerol-3-phosphate  (cytosol)
   Genes: WP_055306731.1

2. sn-Glycerol-3-phosphate:NADP+ 2-oxidoreductase, EC 1.1.1.94
   NADP + Glycerol-3-phosphate ⇌ NADPH + H+ + Glycerone-phosphate  (cytosol)
   Genes: WP_055174776.1

3. sn-Glycerol-3-phosphate:NAD+ 2-oxidoreductase, EC 1.1.1.8, 1.1.1.94
   NAD + Glycerol-3-phosphate ⇌ NADH + H+ + Glycerone-phosphate  (cytosol)
   Genes: WP_055174776.1

4. CTP:sn-glycerol-3-phosphate cytidylyltransferase, EC 2.7.7.39
   CTP + Glycerol-3-phosphate → CDPglycerol + PPi  (cytosol)
   Genes: WP_055306875.1

5. sn-Glycero-3-phosphoethanolamine glycerophosphohydrolase, EC 3.1.4.2, 3.1.4.46
   H2O + Glycerophosphoethanolamine → Aminoethanol + H+ + Glycerol-3-phosphate  (cytosol)
   Genes: WP_055306731.1

Subsystem: Glycerophospholipid metabolism